One subsystem of bin_207 (David-Lee86/min-com-choc), a genome-scale metabolic model of an organism or community that the file does not name: 7 reactions and 1 gene.

1. RXN-11176
   S-adenosyl-L-methionine + a PqqA peptide with an E-X-X-X-Y motif -> a PqqA peptide with linked Glu-Tyr residues + 5'-deoxyadenosine + L-methionine + H+  (cytosol)

2. RXN-11177
   a PqqA peptide with linked Glu-Tyr residues + 4 H2O -> 2-amino-4-[5-(2-amino-2-carboxylatoethyl)-2-hydroxyphenyl]pentanedioate + a tripeptide + a cleaved PqqA peptide N-terminus + a cleaved PqqA peptide C-terminus  (cytosol)

3. RXN-11178
   2-amino-4-[5-(2-amino-2-carboxylatoethyl)-2-hydroxyphenyl]pentanedioate -> 2-amino-4-[3-(2-amino-2-carboxylatoethyl)-6-oxocyclohexa-1,4-dien-1-yl]pentanedioate  (cytosol)

4. RXN-11179
   2-amino-4-[3-(2-amino-2-carboxylatoethyl)-6-oxocyclohexa-1,4-dien-1-yl]pentanedioate -> 6-(2-amino-2-carboxylatoethyl)-1,2,3,4-tetrahydroquinoline-2,4-dicarboxylate + H2O + H+  (cytosol)

5. RXN-11180
   6-(2-amino-2-carboxylatoethyl)-1,2,3,4-tetrahydroquinoline-2,4-dicarboxylate + dioxygen -> 6-(2-amino-2-carboxylatoethyl)-7-hydroxy-8-oxo-1,2,3,4,7,8-hexahydroquinoline-2,4-dicarboxylate  (cytosol)

6. RXN-15446
   6-(2-amino-2-carboxylatoethyl)-7-hydroxy-8-oxo-1,2,3,4,7,8-hexahydroquinoline-2,4-dicarboxylate + an oxidized electron carrier -> 6-(2-amino-2-carboxyethyl)-7,8-dioxo-1,2,3,4,7,8-hexahydroquinoline 2,4-dicarboxylate + a reduced two electron carrier  (cytosol)

7. 6-(2-Amino-2-carboxyethyl)-7,8-dioxo-7,8-dihydroquinoline-2,4-
   6-(2-amino-2-carboxyethyl)-7,8-dioxo-1,2,3,4,7,8-hexahydroquinoline 2,4-dicarboxylate + 3 dioxygen -> pyrroloquinoline quinone + 2 hydrogen peroxide + 2 H2O + H+  (cytosol)
   Genes: bin_207_contig5_287293_288012_-

Subsystem: pyrroloquinoline quinone biosynthesis